Terpenoid backbone biosynthesis in Streptococcus pneumoniae 7879 04
Subsystem of AGORA2 Streptococcus pneumoniae 7879 04, a genome-scale metabolic model of Streptococcus pneumoniae 7879 04, version 2.01. It holds 9 reactions and 1 gene.

reaction | equation | compartment | EC | gene rule | PMID
DXPS: 1-deoxy-D-xylulose 5-phosphate synthase | Glyceraldehyde 3-phosphate + H+ + Pyruvate → CO2 + 1-deoxy-D-xylulose 5-phosphate | cytosol | 4.1.3.37 | - | -
DXPRIi: 1-deoxy-D-xylulose reductoisomerase | 1-deoxy-D-xylulose 5-phosphate + H+ + NADPH → 2-C-methyl-D-erythritol 4-phosphate + NADP+ | cytosol | 1.1.1.267 | - | -
MEPCT: 2-C-methyl-D-erythritol 4-phosphate cytidylyltransferase | 2-C-methyl-D-erythritol 4-phosphate + CTP + H+ → 4-(cytidine 5-diphospho)-2-C-methyl-D-erythritol + Diphosphate | cytosol | 2.7.7.60 | CN42_RS07860 | -
CDPMEK: 4-(cytidine 5-diphospho)-2-C-methyl-D-erythritol kinase | 4-(cytidine 5-diphospho)-2-C-methyl-D-erythritol + ATP → 2-phospho-4-(cytidine 5-diphospho)-2-C-methyl-D-erythritol + ADP + H+ | cytosol | 2.7.1.148 | - | -
MECDPS: 2-C-methyl-D-erythritol 2,4-cyclodiphosphate synthase | 2-phospho-4-(cytidine 5-diphospho)-2-C-methyl-D-erythritol → 2-C-methyl-D-erythritol 2,4-cyclodiphosphate + CMP | cytosol | 4.6.1.12 | - | -
MECDPDH2: 2C-methyl-D-erythritol 2,4 cyclodiphosphate dehydratase | 2-C-methyl-D-erythritol 2,4-cyclodiphosphate + NADH → 1-hydroxy-2-methyl-2-(E)-butenyl 4-diphosphate + H2O + NAD+ | cytosol | 1.17.7.1 | - | -
DMPPS: 1-hydroxy-2-methyl-2-(E)-butenyl 4-diphosphate reductase (dmpp) | 1-hydroxy-2-methyl-2-(E)-butenyl 4-diphosphate + H+ + NADH → Dimethylallyl diphosphate + H2O + NAD+ | cytosol | 1.17.1.2 | - | -
PREN: prenyl transferase | Farnesyl diphosphate + 4 Isopentenyl diphosphate → all-trans-Heptaprenyl diphosphate + 4 Diphosphate | cytosol | 2.5.1.30 | - | -
HETT: all-trans-Heptaprenyltransferase | all-trans-Heptaprenyl diphosphate + Isopentenyl diphosphate → all-trans-Octaprenyl diphosphate + Diphosphate | cytosol | 2.5.1.90 | - | -